Arginine and proline metabolism in Latilactobacillus curvatus
Subsystem of Latilactobacillus_curvatus_ELA214059__testmultiplegenomes.RAST.fbamodel (TheMEMOLab/SalmonMicrobialGenomeAtlas_SMGA), a genome-scale metabolic model of Latilactobacillus curvatus. It holds 6 reactions and 3 genes.
The model file names no subsystems; reactions are grouped by the subsystem or pathway that their identifiers have in BiGG, VMH, KEGG or MetaCyc, so a group may be only a fragment of its pathway.

1. Creatinine iminohydrolase, EC 3.5.4.1, 3.5.4.21
   H2O + H+ + Creatinine <=> NH3 + N-Methylhydantoin  (cytosol_0)
   Genes: Latilactobacillus_curvatus_ELA214059__testmultiplegenomes.RAST.CDS.1538

2. L-glutamate 5-semialdehyde dehydratase (spontaneous)
   L-Glutamate5-semialdehyde => H2O + H+ + 1-Pyrroline-5-carboxylate  (cytosol_0)
   Genes: unknown gene

3. L-Proline:NADP+ 5-oxidoreductase, EC 1.5.1.2
   NADP + L-Proline <=> NADPH + 2 H+ + 1-Pyrroline-5-carboxylate  (cytosol_0)
   Genes: Latilactobacillus_curvatus_ELA214059__testmultiplegenomes.RAST.CDS.1725

4. L-Proline:NAD+ 5-oxidoreductase, EC 1.5.1.2
   NAD + L-Proline <=> NADH + 2 H+ + 1-Pyrroline-5-carboxylate  (cytosol_0)
   Genes: Latilactobacillus_curvatus_ELA214059__testmultiplegenomes.RAST.CDS.1725

5. N2-Acetyl-L-ornithine amidohydrolase, EC 3.5.1.14, 3.5.1.16
   H2O + N-Acetylornithine <=> Acetate + Ornithine  (cytosol_0)
   Genes: Latilactobacillus_curvatus_ELA214059__testmultiplegenomes.RAST.CDS.82

6. N-acetyl-L-citrulline amidohydrolase, EC 3.5.1.16
   H2O + N-Acetyl-L-citrulline <=> Acetate + Citrulline  (cytosol_0)
   Genes: Latilactobacillus_curvatus_ELA214059__testmultiplegenomes.RAST.CDS.82

Genes: Latilactobacillus_curvatus_ELA214059__testmultiplegenomes.RAST.CDS.1538, Latilactobacillus_curvatus_ELA214059__testmultiplegenomes.RAST.CDS.1725, Latilactobacillus_curvatus_ELA214059__testmultiplegenomes.RAST.CDS.82